# Biosynthesis of cofactors - Rickettsia rickettsii Hauke
KEGG pathway rrh01240
Organism: Rickettsia rickettsii Hauke (Prokaryotes > Bacteria > Alphaproteobacteria > Rickettsia)
Genes are placed on KEGG's reference pathway by orthology. The organism may not use every step.
Class: Pathway map

Pyrimidine ribonucleotide biosynthesis, UMP => UDP/UTP,CDP/CTP (module M00052, complete in this genome):
(1) UMP <=> UDP. ATP + UMP <=> ADP + UDP (R00158, EC 2.7.4.22). Catalysed by uridylate kinase: pyrH (RPM_01115).
(2) UDP <=> UTP. ATP + UDP <=> ADP + UTP (R00156, EC 2.7.4.6). Catalysed by nucleoside-diphosphate kinase: ndk (RPM_00505).
(3) UTP => CTP. ATP + UTP + Ammonia <=> ADP + Orthophosphate + CTP (R00571, EC 6.3.4.2). Catalysed by CTP synthase: pyrG (RPM_02940). Alternatively: ATP + UTP + L-Glutamine + H2O <=> ADP + Orthophosphate + CTP + L-Glutamate (R00573, EC 6.3.4.2). Catalysed by CTP synthase: pyrG.
(4) CTP <=> CDP. ATP + CDP <=> ADP + CTP (R00570, EC 2.7.4.6). Catalysed by nucleoside-diphosphate kinase: ndk.

Lipoic acid biosynthesis, plants and bacteria, octanoyl-ACP => dihydrolipoyl-E2/H (module M00881, complete in this genome):
(1) Octanoyl-[acp] => [Lipoyl-carrier protein E2]-N6-octanoyl-L-lysine. Octanoyl-[acp] + Lipoyl-carrier protein E2 <=> [Lipoyl-carrier protein E2]-N6-octanoyl-L-lysine + Acyl-carrier protein (R12427, EC 2.3.1.181). Catalysed by lipoyl(octanoyl) transferase: RPM_07475.
(2) [Lipoyl-carrier protein E2]-N6-octanoyl-L-lysine => Enzyme N6-(dihydrolipoyl)lysine. [Lipoyl-carrier protein E2]-N6-octanoyl-L-lysine + [Fe-S] cluster scaffold protein carrying a [4Fe-4S]2+ cluster + 2 S-Adenosyl-L-methionine + 2 Reduced [2Fe-2S] ferredoxin + 8 H+ <=> Enzyme N6-(dihydrolipoyl)lysine + [Fe-S] cluster scaffold protein + 2 Hydrogen sulfide + 4 Fe2+ + 2 L-Methionine + 2 5'-Deoxyadenosine + 2 Oxidized [2Fe-2S] ferredoxin (R12423, EC 2.8.1.8). Catalysed by lipoyl synthase: RPM_06330.
(3) From the substrate of step 1: Octanoyl-[acp] => [Glycine cleavage system H]-N6-octanoyl-L-lysine. Octanoyl-[acp] + Glycine cleavage system H <=> [Glycine cleavage system H]-N6-octanoyl-L-lysine + Acyl-carrier protein (R12428, EC 2.3.1.181). Catalysed by lipoyl(octanoyl) transferase: RPM_07475.
(4) [Glycine cleavage system H]-N6-octanoyl-L-lysine => Dihydrolipoylprotein. [Glycine cleavage system H]-N6-octanoyl-L-lysine + [Fe-S] cluster scaffold protein carrying a [4Fe-4S]2+ cluster + 2 S-Adenosyl-L-methionine + 2 Reduced [2Fe-2S] ferredoxin + 8 H+ <=> Dihydrolipoylprotein + [Fe-S] cluster scaffold protein + 2 Hydrogen sulfide + 4 Fe2+ + 2 L-Methionine + 2 5'-Deoxyadenosine + 2 Oxidized [2Fe-2S] ferredoxin (R12424, EC 2.8.1.8). Catalysed by lipoyl synthase: RPM_06330.

Pimeloyl-ACP biosynthesis, BioC-BioH pathway, malonyl-ACP => pimeloyl-ACP (module M00572, partly present):
(1) Malonyl-[acyl-carrier protein] => Malonyl-[acp] methyl ester. Reaction R09543. No gene is listed for this step.
(2) Malonyl-[acp] methyl ester => 3-Ketoglutaryl-[acp] methyl ester. Malonyl-[acp] methyl ester + Malonyl-[acyl-carrier protein] <=> 3-Ketoglutaryl-[acp] methyl ester + CO2 + Acyl-carrier protein (R10115, EC 2.3.1.179). Catalysed by 3-oxoacyl-[acyl-carrier-protein] synthase II: RPM_06530.
(3) 3-Ketoglutaryl-[acp] methyl ester => 3-Hydroxyglutaryl-[acp] methyl ester. 3-Ketoglutaryl-[acp] methyl ester + NADPH + H+ <=> 3-Hydroxyglutaryl-[acp] methyl ester + NADP+ (R10116, EC 1.1.1.100). Catalysed by 3-oxoacyl-[acyl-carrier protein] reductase: fabG (RPM_06520).
(4) 3-Hydroxyglutaryl-[acp] methyl ester => Enoylglutaryl-[acp] methyl ester. 3-Hydroxyglutaryl-[acp] methyl ester <=> Enoylglutaryl-[acp] methyl ester + H2O (R10117, EC 4.2.1.59). Catalysed by 3-hydroxyacyl-[acyl-carrier-protein] dehydratase: fabZ (RPM_00040).
(5) Enoylglutaryl-[acp] methyl ester => Glutaryl-[acp] methyl ester. Enoylglutaryl-[acp] methyl ester + NADPH + H+ <=> Glutaryl-[acp] methyl ester + NADP+ (R10118, EC 1.3.1.10). Catalysed by enoyl-[acyl-carrier protein] reductase I: RPM_02765.
(6) Glutaryl-[acp] methyl ester => 3-Ketopimeloyl-[acp] methyl ester. Glutaryl-[acp] methyl ester + Malonyl-[acyl-carrier protein] <=> 3-Ketopimeloyl-[acp] methyl ester + CO2 + Acyl-carrier protein (R10119, EC 2.3.1.179). Catalysed by 3-oxoacyl-[acyl-carrier-protein] synthase II: RPM_06530.
(7) 3-Ketopimeloyl-[acp] methyl ester => 3-Hydroxypimeloyl-[acp] methyl ester. 3-Ketopimeloyl-[acp] methyl ester + NADPH + H+ <=> 3-Hydroxypimeloyl-[acp] methyl ester + NADP+ (R10120, EC 1.1.1.100). Catalysed by 3-oxoacyl-[acyl-carrier protein] reductase: fabG.
(8) 3-Hydroxypimeloyl-[acp] methyl ester => Enoylpimeloyl-[acp] methyl ester. 3-Hydroxypimeloyl-[acp] methyl ester <=> Enoylpimeloyl-[acp] methyl ester + H2O (R10121, EC 4.2.1.59). Catalysed by 3-hydroxyacyl-[acyl-carrier-protein] dehydratase: fabZ.
(9) Enoylpimeloyl-[acp] methyl ester => Pimeloyl-[acyl-carrier protein] methyl ester. Enoylpimeloyl-[acp] methyl ester + NADPH + H+ <=> Pimeloyl-[acyl-carrier protein] methyl ester + NADP+ (R10122, EC 1.3.1.10). Catalysed by enoyl-[acyl-carrier protein] reductase I: RPM_02765.
(10) Pimeloyl-[acyl-carrier protein] methyl ester => Pimeloyl-[acyl-carrier protein]. Reaction R09725. No gene is listed for this step.

Ubiquinone biosynthesis, prokaryotes, chorismate (+ polyprenyl-PP) => ubiquinol (module M00117, partly present):
(1) Chorismate <=> 4-Hydroxybenzoate. Reaction R01302. No gene is listed for this step.
(2) 4-Hydroxybenzoate + all-trans-Polyprenyl diphosphate => 4-Hydroxy-3-polyprenylbenzoate. all-trans-Polyprenyl diphosphate + 4-Hydroxybenzoate <=> 4-Hydroxy-3-polyprenylbenzoate + Diphosphate (R05000, EC 2.5.1.39). Catalysed by 4-hydroxybenzoate polyprenyltransferase: ubiA (RPM_05850).
(3) 4-Hydroxy-3-polyprenylbenzoate => 2-Polyprenylphenol. 2-Polyprenylphenol + CO2 <=> 4-Hydroxy-3-polyprenylbenzoate (R04985, EC 4.1.1.98). Catalysed by 4-hydroxy-3-polyprenylbenzoate decarboxylase: RPM_06995; flavin prenyltransferase: RPM_04460.
(4) 2-Polyprenylphenol => 2-Polyprenyl-6-hydroxyphenol. Reaction R08768. No gene is listed for this step.
(5) 2-Polyprenyl-6-hydroxyphenol => 2-Polyprenyl-6-methoxyphenol. 2-Polyprenyl-6-hydroxyphenol + S-Adenosyl-L-methionine <=> 2-Polyprenyl-6-methoxyphenol + S-Adenosyl-L-homocysteine (R08769, EC 2.1.1.222). Catalysed by 2-polyprenyl-6-hydroxyphenyl methylase / 3-demethylubiquinone-9 3-methyltransferase: RPM_05330.
(6) 2-Polyprenyl-6-methoxyphenol => 2-Methoxy-6-all-trans-polyprenyl-1,4-benzoquinol. 2-Polyprenyl-6-methoxyphenol + Oxygen <=> 2-Methoxy-6-all-trans-polyprenyl-1,4-benzoquinol + H2O (R12658, EC 1.14.13.-). Catalysed by 2-octaprenyl-6-methoxyphenol hydroxylase: RPM_04740.
(7) 2-Methoxy-6-all-trans-polyprenyl-1,4-benzoquinol => 5-Methoxy-2-methyl-3-(all-trans-polyprenyl)benzene-1,4-diol. S-Adenosyl-L-methionine + 2-Methoxy-6-all-trans-polyprenyl-1,4-benzoquinol <=> S-Adenosyl-L-homocysteine + 5-Methoxy-2-methyl-3-(all-trans-polyprenyl)benzene-1,4-diol (R09737, EC 2.1.1.201). Catalysed by demethylmenaquinone methyltransferase / 2-methoxy-6-polyprenyl-1,4-benzoquinol methylase: ubiE (RPM_05755).
(8) 5-Methoxy-2-methyl-3-(all-trans-polyprenyl)benzene-1,4-diol => 3-Demethylubiquinol. 5-Methoxy-2-methyl-3-(all-trans-polyprenyl)benzene-1,4-diol + Reduced acceptor + Oxygen <=> 3-Demethylubiquinol + Acceptor + H2O (R12067, EC 1.14.99.60). Catalysed by 3-demethoxyubiquinol 3-hydroxylase: RPM_01355.
(9) 3-Demethylubiquinol => Ubiquinol. S-Adenosyl-L-methionine + 3-Demethylubiquinol <=> S-Adenosyl-L-homocysteine + Ubiquinol (R12657, EC 2.1.1.64). Catalysed by 2-polyprenyl-6-hydroxyphenyl methylase / 3-demethylubiquinone-9 3-methyltransferase: RPM_05330.

Heme biosynthesis, plants and bacteria, glutamate => heme (module M00121, partly present):
(1) L-Glutamate => L-Glutamyl-tRNA(Glu). tRNA(Glu) + L-Glutamate + ATP <=> L-Glutamyl-tRNA(Glu) + Diphosphate + AMP (R05578, EC 6.1.1.17). Catalysed by glutamyl-tRNA synthetase: RPM_02505, gltX (RPM_05335).
(2) L-Glutamyl-tRNA(Glu) => (S)-4-Amino-5-oxopentanoate. Reaction R04109. No gene is listed for this step.
(3) (S)-4-Amino-5-oxopentanoate => 5-Aminolevulinate. Reaction R02272. No gene is listed for this step.
(4) 5-Aminolevulinate => Porphobilinogen. 2 5-Aminolevulinate <=> Porphobilinogen + 2 H2O (R00036, EC 4.2.1.24). Catalysed by porphobilinogen synthase: RPM_04435.
(5) Porphobilinogen => Hydroxymethylbilane. 4 Porphobilinogen + H2O <=> Hydroxymethylbilane + 4 Ammonia (R00084, EC 2.5.1.61). Catalysed by hydroxymethylbilane synthase: hemC (RPM_04230).
(6) Hydroxymethylbilane => Uroporphyrinogen III. Reaction R03165. No gene is listed for this step.
(7) Uroporphyrinogen III => Coproporphyrinogen III. Uroporphyrinogen III <=> Coproporphyrinogen III + 4 CO2 (R03197, EC 4.1.1.37). Catalysed by uroporphyrinogen decarboxylase: hemE (RPM_07550).
(8) Coproporphyrinogen III => Protoporphyrinogen IX. Coproporphyrinogen III + Oxygen <=> Protoporphyrinogen IX + 2 CO2 + 2 H2O (R03220, EC 1.3.3.3). Catalysed by coproporphyrinogen III oxidase: RPM_07525.
(9) Protoporphyrinogen IX => Protoporphyrin. Protoporphyrinogen IX + 3 Acceptor <=> Protoporphyrin + 3 Reduced acceptor (R12605, EC 1.3.99.-). Catalysed by protoporphyrinogen IX oxidase: RPM_07540.
(10) Protoporphyrin => Heme. Protoporphyrin + Fe2+ <=> Heme + 2 H+ (R00310, EC 4.98.1.1). Catalysed by protoporphyrin/coproporphyrin ferrochelatase: hemH (RPM_07545).

Tetrahydrofolate biosynthesis, mediated by PTPS, GTP => THF (module M00841, partly present):
(1) GTP => Formamidopyrimidine nucleoside triphosphate. GTP + H2O <=> Formamidopyrimidine nucleoside triphosphate (R00428, EC 3.5.4.16). Catalysed by GTP cyclohydrolase IA: folE (RPM_02965).
(2) Formamidopyrimidine nucleoside triphosphate => 2,5-Diaminopyrimidine nucleoside triphosphate. Formamidopyrimidine nucleoside triphosphate + H2O <=> 2,5-Diaminopyrimidine nucleoside triphosphate + Formate (R05046, EC 3.5.4.16). Catalysed by GTP cyclohydrolase IA: folE.
(3) 2,5-Diaminopyrimidine nucleoside triphosphate <=> 2,5-Diamino-6-(5'-triphosphoryl-3',4'-trihydroxy-2'-oxopentyl)-amino-4-oxopyrimidine (R05048, EC 3.5.4.16). Catalysed by GTP cyclohydrolase IA: folE.
(4) 2,5-Diamino-6-(5'-triphosphoryl-3',4'-trihydroxy-2'-oxopentyl)-amino-4-oxopyrimidine => 7,8-Dihydroneopterin 3'-triphosphate. 7,8-Dihydroneopterin 3'-triphosphate + H2O <=> 2,5-Diamino-6-(5'-triphosphoryl-3',4'-trihydroxy-2'-oxopentyl)-amino-4-oxopyrimidine (R04639, EC 3.5.4.16). Catalysed by GTP cyclohydrolase IA: folE.
(5) 7,8-Dihydroneopterin 3'-triphosphate => 6-(Hydroxymethyl)-7,8-dihydropterin. Reaction R11719. No gene is listed for this step.
(6) 6-(Hydroxymethyl)-7,8-dihydropterin => 6-Hydroxymethyl-7,8-dihydropterin diphosphate. ATP + 6-(Hydroxymethyl)-7,8-dihydropterin <=> AMP + 6-Hydroxymethyl-7,8-dihydropterin diphosphate (R03503, EC 2.7.6.3). Catalysed by 2-amino-4-hydroxy-6-hydroxymethyldihydropteridine diphosphokinase / dihydropteroate synthase: RPM_00225.
(7) 6-Hydroxymethyl-7,8-dihydropterin diphosphate => Dihydropteroate. 6-Hydroxymethyl-7,8-dihydropterin diphosphate + 4-Aminobenzoate <=> Diphosphate + Dihydropteroate (R03067, EC 2.5.1.15). Catalysed by 2-amino-4-hydroxy-6-hydroxymethyldihydropteridine diphosphokinase / dihydropteroate synthase: RPM_00225.
Alternative to steps 6-7: 6-(Hydroxymethyl)-7,8-dihydropterin => Dihydropteroate. 6-(Hydroxymethyl)-7,8-dihydropterin + 4-Aminobenzoate <=> Dihydropteroate + H2O (R03066, EC 2.5.1.15). Catalysed by 2-amino-4-hydroxy-6-hydroxymethyldihydropteridine diphosphokinase / dihydropteroate synthase: RPM_00225.
(8) Dihydropteroate => Dihydrofolate. ATP + Dihydropteroate + L-Glutamate <=> ADP + Orthophosphate + Dihydrofolate (R02237, EC 6.3.2.12, 6.3.2.17). Catalysed by dihydrofolate synthase / folylpolyglutamate synthase: RPM_03830.
(9) Dihydrofolate <=> Tetrahydrofolate. Tetrahydrofolate + NAD+ <=> Dihydrofolate + NADH + H+ (R00936, EC 1.5.1.3). Catalysed by dihydrofolate reductase: RPM_00215. Alternatively: Tetrahydrofolate + NADP+ <=> Dihydrofolate + NADPH + H+ (R00939, EC 1.5.1.3). Catalysed by dihydrofolate reductase: RPM_00215.

C1-unit interconversion, prokaryotes (module M00140, partly present):
(1) Tetrahydrofolate => 5,10-Methylenetetrahydrofolate. 5,10-Methylenetetrahydrofolate + Glycine + H2O <=> Tetrahydrofolate + L-Serine (R00945, EC 2.1.2.1). Catalysed by glycine hydroxymethyltransferase: glyA (RPM_06335).
(2) 5,10-Methylenetetrahydrofolate <=> 5,10-Methenyltetrahydrofolate. 5,10-Methylenetetrahydrofolate + NADP+ <=> 5,10-Methenyltetrahydrofolate + NADPH (R01220, EC 1.5.1.5). Catalysed by methylenetetrahydrofolate dehydrogenase (NADP+) / methenyltetrahydrofolate cyclohydrolase: RPM_03585.
(3) 5,10-Methenyltetrahydrofolate <=> 10-Formyltetrahydrofolate. 5,10-Methenyltetrahydrofolate + H2O <=> 10-Formyltetrahydrofolate + H+ (R01655, EC 3.5.4.9). Catalysed by methylenetetrahydrofolate dehydrogenase (NADP+) / methenyltetrahydrofolate cyclohydrolase: RPM_03585.
(4) 10-Formyltetrahydrofolate => Tetrahydrofolate. Reaction R00943. No gene is listed for this step.

Adenine ribonucleotide biosynthesis, IMP => ADP,ATP (module M00049, partly present):
(1) IMP => N6-(1,2-Dicarboxyethyl)-AMP. Reaction R01135. No gene is listed for this step.
(2) N6-(1,2-Dicarboxyethyl)-AMP => AMP. Reaction R01083. No gene is listed for this step.
(3) AMP => ADP. ATP + AMP <=> 2 ADP (R00127, EC 2.7.4.3). Catalysed by adenylate kinase: adk (RPM_05485).
(4) ADP => ATP. ATP + NDP <=> ADP + Nucleoside triphosphate (R00331, EC 2.7.4.6). Catalysed by nucleoside-diphosphate kinase: ndk.

Further reactions:
Demethylmenaquinol => Menaquinol. Demethylmenaquinol + S-Adenosyl-L-methionine <=> Menaquinol + S-Adenosyl-L-homocysteine (R09736, EC 2.1.1.163). Catalysed by demethylmenaquinone methyltransferase / 2-methoxy-6-polyprenyl-1,4-benzoquinol methylase: ubiE.
Coproporphyrin III => Fe-coproporphyrin III. Fe-coproporphyrin III + 2 H+ <=> Coproporphyrin III + Fe2+ (R11329, EC 4.99.1.9). Catalysed by protoporphyrin/coproporphyrin ferrochelatase: hemH.
Glycine => 5-Aminolevulinate. Succinyl-CoA + Glycine <=> 5-Aminolevulinate + CoA + CO2 (R00830, EC 2.3.1.37). Catalysed by 5-aminolevulinate synthase: RPM_07170.
UDP-glucose => UDP-glucuronate. UDP-glucose + H2O + 2 NAD+ <=> UDP-glucuronate + 2 NADH + 2 H+ (R00286, EC 1.1.1.22). Catalysed by UDPglucose 6-dehydrogenase: RPM_06655.
L-Valine <=> 3-Methyl-2-oxobutanoic acid. L-Valine + 2-Oxoglutarate <=> 3-Methyl-2-oxobutanoic acid + L-Glutamate (R01214, EC 2.6.1.42). Catalysed by branched-chain amino acid aminotransferase: RPM_03315.
Dephospho-CoA => CoA. ATP + Dephospho-CoA <=> ADP + CoA (R00130, EC 2.7.1.24). Catalysed by dephospho-CoA kinase: coaE (RPM_06190).
Heme => Heme O. Heme + H2O + trans,trans-Farnesyl diphosphate <=> Heme O + Diphosphate (R07411, EC 2.5.1.141). Catalysed by heme o synthase: RPM_02625.
Heme O => Heme A. Heme O + H2O + 2 Acceptor <=> Heme A + 2 Reduced acceptor (R07412, EC 1.17.99.9). Catalysed by heme a synthase: RPM_01920.
GTP => 7,8-Dihydroneopterin 3'-triphosphate. GTP + H2O <=> 7,8-Dihydroneopterin 3'-triphosphate + Formate (R00424, EC 3.5.4.16). Catalysed by GTP cyclohydrolase IA: folE.
7,8-Dihydroneopterin 3'-triphosphate => 6-Pyruvoyltetrahydropterin. 7,8-Dihydroneopterin 3'-triphosphate <=> 6-Pyruvoyltetrahydropterin + Triphosphate (R04286, EC 4.2.3.12). Catalysed by 6-pyruvoyltetrahydropterin/6-carboxytetrahydropterin synthase: RPM_01280.
NAD+ => NADP+. ATP + NAD+ <=> ADP + NADP+ (R00104, EC 2.7.1.23). Catalysed by NAD+ kinase: ppnK (RPM_03435).
Dihydrofolate <=> Folate. Dihydrofolate + NAD+ <=> Folate + NADH + H+ (R02235, EC 1.5.1.3). Catalysed by dihydrofolate reductase: RPM_00215.
Folate => Tetrahydrofolate. Tetrahydrofolate + 2 NAD+ <=> Folate + 2 NADH + 2 H+ (R00937, EC 1.5.1.3). Catalysed by dihydrofolate reductase: RPM_00215.
Tetrahydrofolate <=> THF-L-glutamate. ATP + Tetrahydrofolate + L-Glutamate <=> ADP + Orthophosphate + THF-L-glutamate (R00942, EC 6.3.2.17). Catalysed by dihydrofolate synthase / folylpolyglutamate synthase: RPM_03830.
Folate => Tetrahydrofolate. Tetrahydrofolate + 2 NADP+ <=> Folate + 2 NADPH + 2 H+ (R00940, EC 1.5.1.3). Catalysed by dihydrofolate reductase: RPM_00215.
Dihydrofolate <=> Folate. Dihydrofolate + NADP+ <=> Folate + NADPH + H+ (R02236, EC 1.5.1.3). Catalysed by dihydrofolate reductase: RPM_00215.
Enzyme N6-(dihydrolipoyl)lysine <=> Enzyme N6-(lipoyl)lysine. Enzyme N6-(dihydrolipoyl)lysine + NAD+ <=> Enzyme N6-(lipoyl)lysine + NADH + H+ (R07618, EC 1.8.1.4). Catalysed by dihydrolipoyl dehydrogenase: RPM_04295, RPM_06795.
L-Cysteine => [Enzyme]-S-sulfanylcysteine. [Enzyme]-cysteine + L-Cysteine <=> [Enzyme]-S-sulfanylcysteine + L-Alanine (R07460, EC 2.8.1.7). Catalysed by cysteine desulfurase: RPM_04095, RPM_04100.
7,8-Dihydrobiopterin => Tetrahydrobiopterin. Tetrahydrobiopterin + NADP+ <=> 7,8-Dihydrobiopterin + NADPH + H+ (R11765, EC 1.5.1.3). Catalysed by dihydrofolate reductase: RPM_00215.
THF-polyglutamate <=> THF-polyglutamate. ATP + THF-polyglutamate(n) + L-Glutamate <=> ADP + Orthophosphate + THF-polyglutamate(n+1) (R04241, EC 6.3.2.17). Catalysed by dihydrofolate synthase / folylpolyglutamate synthase: RPM_03830.

Modules complete in this genome:
Pyrimidine ribonucleotide biosynthesis, UMP => UDP/UTP,CDP/CTP (M00052)
Lipoic acid biosynthesis, plants and bacteria, octanoyl-ACP => dihydrolipoyl-E2/H (M00881)
